v4.1.2 (Halion1/dFBA-Y.lipo): Meiosis - yeast
Organism: Yarrowia lipolytica
5 reactions and 4 genes.

1. adenylate cyclase (y000147), EC 4.6.1.1
   ATP -> 3',5'-cyclic AMP + diphosphate  (cytoplasm)
   Genes: YALI0B18759g
   Note: Reaction included due to orthology with S. cerevisiae gene, added by getModelFromHomology

2. D-fructose transport (y001134)
   D-fructose [extracellular] + H+ [extracellular] -> D-fructose [cytoplasm] + H+ [cytoplasm]
   Genes: YALI0F19184g
   Note: Reaction included due to orthology and bidirectional BLAST with S. cerevisiae gene, added by getModelFromHomology

3. D-galactose transport (y001135)
   D-galactose [extracellular] + H+ [extracellular] -> D-galactose [cytoplasm] + H+ [cytoplasm]
   Genes: YALI0F19184g
   Note: Reaction included due to orthology and bidirectional BLAST with S. cerevisiae gene, added by getModelFromHomology

4. D-mannose transport (y001139)
   D-mannose [extracellular] + H+ [extracellular] -> D-mannose [cytoplasm] + H+ [cytoplasm]
   Genes: YALI0F19184g
   Note: Reaction included due to orthology and bidirectional BLAST with S. cerevisiae gene, added by getModelFromHomology

5. glucose transport (y001166)
   D-glucose [extracellular] -> D-glucose [cytoplasm]
   Genes: YALI0A14212g or YALI0B00396g or YALI0F19184g
   Evidence: PMID 10618490

Genes: YALI0B18759g, YALI0F19184g, YALI0A14212g, YALI0B00396g